EMBL GEMs Methylotenera versatilis 79: Vitamins and Cofactor Biosynthesis
Organism: Methylotenera versatilis 79
5 reactions and 3 genes.
The model file names no subsystems; reactions are grouped by the subsystem or pathway that their identifiers have in BiGG, VMH, KEGG or MetaCyc, so a group may be only a fragment of its pathway.

reaction | equation | compartment | EC | gene rule | PMID
Hydroxymethylpyrimidine kinase (CTP) | 4-Amino-5-hydroxymethyl-2-methylpyrimidine + CTP -> 4-Amino-2-methyl-5-phosphomethylpyrimidine + CDP + H+ | cytosol | - | WP_020167267.1 | -
Hydroxymethylpyrimidine kinase (UTP) | 4-Amino-5-hydroxymethyl-2-methylpyrimidine + UTP -> 4-Amino-2-methyl-5-phosphomethylpyrimidine + H+ + UDP | cytosol | - | WP_020167267.1 | -
Hydroxymethylpyrimidine kinase (GTP) | 4-Amino-5-hydroxymethyl-2-methylpyrimidine + GTP -> 4-Amino-2-methyl-5-phosphomethylpyrimidine + GDP + H+ | cytosol | - | WP_020167267.1 | -
2C-methyl-D-erythritol 2,4 cyclodiphosphate dehydratase | 2-C-methyl-D-erythritol 2,4-cyclodiphosphate + H+ + Ferredoxin (reduced form 4:2) -> 1-hydroxy-2-methyl-2-(E)-butenyl 4-diphosphate + H2O + Ferredoxin (oxidized form 4:2) | cytosol | - | WP_020168152.1 | -
Phosphopantothenate-cysteine ligase | D-4'-Phosphopantothenate + CTP + L-Cysteine -> N-((R)-4-Phosphopantothenoyl)-L-cysteine + CDP + H+ + Phosphate | cytosol | 6.3.2.5 | WP_020166846.1 | -

Genes: WP_020167267.1, WP_020168152.1, WP_020166846.1